One subsystem of Lactobacillus casei 12A (Tjmoutinho/Lactobacillus), a genome-scale metabolic model of Lacticaseibacillus casei 12A: 11 reactions and 19 genes.
The model file names no subsystems; reactions are grouped by the subsystem or pathway that their identifiers have in BiGG, VMH, KEGG or MetaCyc, so a group may be only a fragment of its pathway.

- ATP + Glucose-1-phosphate <-> PPi + ADPglucose in the cytosol. ATP:alpha-D-glucose-1-phosphate adenylyltransferase (EC 2.7.7.27), encoded by 1051650_._8_._peg_._2458 and 1051650_._8_._peg_._2459.
- Phosphate + TRHL <-> D-Glucose + beta-D-Glucose 1-phosphate in the cytosol. alpha,alpha-Trehalose:orthophosphate beta-D-glucosyltransferase (EC 2.4.1.64), encoded by 1051650_._8_._peg_._1672.
- Phosphate + Maltose <-> D-Glucose + beta-D-Glucose 1-phosphate in the cytosol. Maltose:phosphate 1-beta-D-glucosyltransferase (EC 2.4.1.8), encoded by 1051650_._8_._peg_._1672.
- H2O + Trehalose 6-phosphate <-> D-Glucose + D-glucose-6-phosphate in the cytosol. alpha,alpha-Trehalose-6-phosphate phosphoglucohydrolase (EC 3.2.1.122, 3.2.1.93), encoded by 1051650_._8_._peg_._2298 or 1051650_._8_._peg_._2317 or 1051650_._8_._peg_._3147.
- H2O + Amylotriose <-> D-Glucose + Maltose in the cytosol. Maltodextrin glucosidase (maltotriose) (EC 2.4.1.8, 3.2.1.20), encoded by 1051650_._8_._peg_._2683 or 1051650_._8_._peg_._3173.
- H2O + Maltose -> 2 D-Glucose in the cytosol. maltose glucohydrolase (EC 3.2.1.20), encoded by (1051650_._8_._peg_._2683 or 1051650_._8_._peg_._3173) or (1051650_._8_._peg_._1841 or 1051650_._8_._peg_._2300) or (1051650_._8_._peg_._2216 or 1051650_._8_._peg_._528).
- beta-D-Glucose 1-phosphate <-> beta-D-Glucose 6-phosphate in the cytosol. beta-D-Glucose 1-phosphate 1,6-phosphomutase (EC 5.4.2.6), encoded by 1051650_._8_._peg_._1671 or 1051650_._8_._peg_._1671.
- H2O + CELB -> 2 beta-D-Glucose in the cytosol. cellobiose glucohydrolase (EC 3.2.1.21), encoded by 1051650_._8_._peg_._1092 or 1051650_._8_._peg_._1786 or 1051650_._8_._peg_._2219 or 1051650_._8_._peg_._2767.
- H+ + Glucose-1-phosphate + 1,3-Bisphospho-D-glycerate <-> 3-Phosphoglycerate + alpha-D-glucose-1,6-biphosphate in the cytosol. 3-phospho-D-glyceroyl-phosphate:alpha-D-glucose-1-phosphate 6-phosphotransferase (EC 2.7.1.106), encoded by 1051650_._8_._peg_._1617.
- H2O + maltose-6-phosphate -> D-Glucose + D-glucose-6-phosphate in the cytosol. Maltose-6'-phosphate 6-phosphoglucohydrolase (EC 3.2.1.122), encoded by 1051650_._8_._peg_._3038.
- H2O + CELB -> 2 D-Glucose in the cytosol. cellobiose glucohydrolase (EC 3.2.1.21, 3.2.1.74), encoded by 1051650_._8_._peg_._1092 or 1051650_._8_._peg_._1786 or 1051650_._8_._peg_._2219 or 1051650_._8_._peg_._2767.

Subsystem: Starch and sucrose metabolism